UDP-N-acetyl-D-glucosamine biosynthesis I in an organism or community that the file does not name
Subsystem of filtered-Reactions.tbl (DriesClose/Validation-PaRMMoSaHN), a genome-scale metabolic model of an organism or community that the file does not name. It holds 8 reactions and 4 genes.

- UTP + N-Acetyl-D-glucosamine1-phosphate <=> PPi + UDP-N-acetylglucosamine in the cytosol. UTP:N-acetyl-alpha-D-glucosamine-1-phosphate uridylyltransferase (EC 2.7.7.23), no gene assigned.
- D-glucose-6-phosphate <=> D-fructose-6-phosphate in the cytosol. D-glucose-6-phosphate aldose-ketose-isomerase (EC 5.3.1.9), encoded by OCPOBL_16605 or OCPOBL_20340.
- L-Glutamine + D-fructose-6-phosphate <=> L-Glutamate + D-Glucosamine phosphate in the cytosol. L-glutamine:D-fructose-6-phosphate isomerase (deaminating) (EC 2.6.1.16, 5.3.1.19), encoded by OCPOBL_27280.
- L-Glutamine + 6-O-phosphonato-beta-D-fructofuranose <=> L-Glutamate + D-Glucosamine phosphate in the cytosol. L-glutamine:D-fructose-6-phosphate isomerase (deaminating) (EC 2.6.1.16, 5.3.1.19), encoded by OCPOBL_27280.
- D-Glucosamine1-phosphate <=> D-Glucosamine phosphate in the cytosol. D-Glucosamine 1-phosphate 1,6-phosphomutase (EC 5.4.2.10), encoded by OCPOBL_27330.
- beta-D-Glucose 6-phosphate <=> D-fructose-6-phosphate in the cytosol. beta-D-Glucose 6-phosphate ketol-isomerase (EC 5.3.1.9), encoded by OCPOBL_16605 or OCPOBL_20340.
- D-glucose-6-phosphate <=> beta-D-Glucose 6-phosphate in the cytosol. alpha-D-Glucose 6-phosphate ketol-isomerase (EC 5.3.1.9), encoded by OCPOBL_16605 or OCPOBL_20340.
- 6-O-phosphonato-alpha-D-glucopyranose <=> 6-O-phosphonato-beta-D-fructofuranose in the cytosol. alpha-D-Glucose 6-phosphate ketol-isomerase (EC 5.3.1.9), encoded by OCPOBL_16605 or OCPOBL_20340.

Genes: OCPOBL_27280, OCPOBL_16605, OCPOBL_20340, OCPOBL_27330